AGORA2 Helicobacter pylori UM037: Fructose and mannose metabolism
Organism: Helicobacter pylori UM037
9 reactions and 12 genes.
Reactions are grouped by the subsystem they have in other AGORA2 strains.

1. Mannose-1-Phosphate Guanylyltransferase (GDP) (MAN1PT2), EC 2.7.7.22
   GDP + H+ + D-Mannose 1-phosphate → GDP-alpha-D-mannose(2-) + phosphate  (cytoplasm)
   Genes: N198_RS15455 or N198_RS15455

2. GDP-D-Mannose Dehydratase (GMAND), EC 4.2.1.47
   GDP-alpha-D-mannose(2-) → GDP-4-dehydro-6-deoxy-alpha-D-mannose(2-) + H2O  (cytoplasm)
   Genes: WP_015644753.1 or N198_RS15450

3. GDP-L-Fucose Synthase (GFUCS), EC 1.1.1.271
   GDP-4-dehydro-6-deoxy-alpha-D-mannose(2-) + H+ + NADPH → GDP-L-fucose(2-) + NADP+  (cytoplasm)
   Genes: N198_RS15445

4. Phosphomannomutase (PMANM), EC 5.4.2.8
   D-Mannose 1-phosphate ⇌ D-Mannose 6-phosphate  (cytoplasm)
   Genes: N198_RS15300 or WP_015643783.1

5. Mannose-6-Phosphate Isomerase (MAN6PI), EC 5.3.1.8
   D-Mannose 6-phosphate ⇌ D-Fructose 6-phosphate  (cytoplasm)
   Genes: N198_RS15455

6. salicylaldehyde:NAD+ oxidoreductase (SCALDOR)
   H2O + NAD+ + Salicylaldehyde ⇌ 2 H+ + NADH + Salicylic acid, o-Hydroxybenzoic acid  (cytoplasm)
   Genes: N198_RS12405 or WP_015643842.1

7. xylose isomerase (XYLI2), EC 5.3.1.5
   D-glucose ⇌ D-Fructose  (cytoplasm)
   Genes: N198_RS13880 or WP_015643862.1

8. Ketohexokinase (KHK), EC 2.7.1.3
   ATP + D-Fructose → ADP + D-Fructose 1-phosphate + H+  (cytoplasm)
   Genes: WP_031245504.1

9. D-Fructose 1-Phosphate D-Glyceraldehyde-3-Phosphate-Lyase (FBA2), EC 4.1.2.13
   D-Fructose 1-phosphate ⇌ Dihydroxyacetone phosphate + D-Glyceraldehyde  (cytoplasm)
   Genes: N198_RS11855

Genes: N198_RS11855, N198_RS15445, WP_015644753.1, N198_RS15450, WP_031245504.1, N198_RS15455, N198_RS15300, WP_015643783.1, N198_RS12405, WP_015643842.1, N198_RS13880, WP_015643862.1